curacin A biosynthesis in an organism or community that the file does not name
Subsystem of GCA_025147325.1 (dienerlab/2026_strain_course), a genome-scale metabolic model of an organism or community that the file does not name. It holds 3 reactions and 5 genes.

reaction | equation | compartment | EC | gene rule | PMID
malonyl-CoA carboxy-lyase (acetyl-CoA-forming) | H+ + Malonyl-CoA -> CO2 + Acetyl-CoA | cytosol | 4.1.1.9 | CP102262_1_558 or CP102262_1_775 | -
Methylmalonyl-CoA carboxy-lyase | Methylmalonyl-CoA -> CO2 + Propionyl-CoA | cytosol | 4.1.1.9 | ((CP102262_1_1468 or CP102262_1_2868) and CP102262_1_2865) or CP102262_1_558 or CP102262_1_775 | -
methylmalonyl-CoA carboxy-lyase | H+ + L-methylmalonyl-CoA -> CO2 + Propionyl-CoA | cytosol | 4.1.1.9 | ((CP102262_1_1468 or CP102262_1_2868) and CP102262_1_2865) or CP102262_1_558 or CP102262_1_775 | -

Genes: CP102262_1_558, CP102262_1_775, CP102262_1_1468, CP102262_1_2868, CP102262_1_2865